One subsystem of 1496.5991.PATRIC.KEGGprot.bhi (csbl/cdifficile_diet_interactions), a genome-scale metabolic model of an organism or community that the file does not name: 4 reactions and 4 genes.
The model file names no subsystems; reactions are grouped by the subsystem or pathway that their identifiers have in BiGG, VMH, KEGG or MetaCyc, so a group may be only a fragment of its pathway.
Gene identifiers with a prefix, such as cdf:CD630_04420, appear to be sequence matches in KEGG and can belong to other species.

- 2,5-Diaminohexanoate + H2O + NAD ⇌ 2-Amino-5-oxohexanoate + NADH + NH3 + H+ in the cytosol. 2,5-Diaminohexanoate:NAD+ oxidoreductase (deaminating) (EC 1.4.1.12), encoded by cdf:CD630_04420.
- H2O + NADP + 2,5-Diaminohexanoate ⇌ NADPH + NH3 + H+ + 2-Amino-5-oxohexanoate in the cytosol. 2,5-Diaminohexanoate:NADP+ oxidoreductase (deaminating) (EC 1.4.1.12), encoded by cdf:CD630_04420.
- Acetoacetate + Butyryl-CoA ⇌ Butyrate + Acetoacetyl-CoA in the cytosol. Butanoyl-CoA:acetoacetate CoA-transferase (EC 2.8.3.9), encoded by cdc:CD196_2518 or cdf:CD630_26780.
- L-Lysine ⇌ L-beta-Lysine in the cytosol. L-Lysine 2,3-aminomutase (EC 5.4.3.2), encoded by tli:Tlie_1391.

Subsystem: Lysine degradation